Lipopolysaccharide biosynthesis in Streptococcus mutans U2B
Subsystem of AGORA2 Streptococcus mutans U2B, a genome-scale metabolic model of Streptococcus mutans U2B, version 2.01. It holds 4 reactions and 6 genes.

1. glucosyltransferase III (LPS core synthesis) (GLCTR3), EC 2.4.1.-
   glucosyl-galactosyl-glucosyl-inner core oligosaccharide lipid A + UDPglucose → glucosyl-glucosyl-galactosyl-glucosyl-inner core oligosaccharide lipid A + proton + UDP  (cytosol)
   Genes: SMU101_RS07210

2. Glucosyltransferase IV, reversible (GLCTR4r), EC 2.4.1.-
   hydrogenphosphate + Sucrose ⇌ D-Fructose + D-Glucose 1-phosphate  (cytosol)
   Genes: SMU101_RS04380 or WP_002262875.1

3. 3-deoxy-manno-octulosonate cytidylyltransferase (KDOCT2), EC 2.7.7.38
   CTP + 3-Deoxy-D-manno-2-octulosonate → CMP-3-deoxy-D-manno-octulosonate + Diphosphate  (cytosol)
   Genes: I6L88_RS00795 or SMU101_RS01260

4. dTDP-4-dehydrorhamnose reductase, reversible (TDPDRRr), EC 1.1.1.133
   dTDP-4-dehydro-6-deoxy-L-mannose(2-) + proton + Nicotinamide adenine dinucleotide phosphate - reduced ⇌ dTDP-L-rhamnose + Nicotinamide adenine dinucleotide phosphate  (cytosol)
   Genes: SMU101_RS08815 or SMU101_RS08815

Genes: SMU101_RS07210, SMU101_RS04380, WP_002262875.1, I6L88_RS00795, SMU101_RS01260, SMU101_RS08815